Organism: Saccharomyces cerevisiae
Category: Metabolite Pathway / Metabolic

## Summary
The biosynthesis of cardiolipin (CL) begins in the endoplasmic reticulum. Glycerone phosphate interacts with an NADPH resulting in the release of NADP and glycerol 3-phosphate. Glycerol 3-phosphate reacts with glycerol-3-phosphate O-acyltransferase resulting in the release of 1-acyl-sn-glycerol 3-phosphate (lysophosphatidic acid or LysoPA). The resulting compound reacts with an acyl-CoA via lysophosphatidate acyltransferase, resulting in the release of a phosphatidic acid (PA or 1,2-diacyl-sn-glycerol 3-phosphate). Phosphatidic acid is transported to the mitochondrial outer membrane. Once in, it gets transported into the mitochondrial inner membrane. The phosphatidic acid reacts with cytidine triphosphate through a phosphatidate cytidyltransferase resulting in the release of a CDP-diacylglycerol (CDP-DG). The resulting compound reacts with a glycerol 3-phosphate through a CDP-diacylglycerol-glycerol-3-phosphate 3-phosphatidyltransferase resulting in the release of cytidine monophosphate and phosphatidylglycerophosphate (PGP). PGP reacts with phosphatidylglycerophosphatase GEP4 resulting in the release of phosphatidylglycerol (PG). PG reacts with a CDP-DG through a cardiolipin synthase resulting in the release of CL and cytidine monophosphate. Cardiolipin remodelling begins with the removal of an acyl chain to form 1-monolysocardiolipin (1-MLCL) via the lipase Cld1p. This is followed by the enzyme Taz1p transferring an acyl chain from a phospholipid (e.g. phosphatidylcholine) to reform cardiolipin.

## Proteins
Glycerol-3-phosphate O-acyltransferase 2 (GPT2, P36148); Glycerol-3-phosphate O-acyltransferase 1 (SCT1, P32784); acyl-CoA:lyso-phospholipid acyltransferase (ALE1, Q08548); Probable 1-acyl-sn-glycerol-3-phosphate acyltransferase (SLC1, P33333); Lipase 4 (TGL4, P36165); Lysophosphatidic acid:oleoyl-CoA acyltransferase 1 (LOA1, Q06508); Lipase 5 (TGL5, Q12043); CDP-diacylglycerol--glycerol-3-phosphate 3-phosphatidyltransferase (PGS1, P25578); Phosphatidate cytidylyltransferase, mitochondrial (TAM41, P53230); Phosphatidylglycerophosphatase GEP4, mitochondrial (GEP4, P38812); Protein UPS1, mitochondrial (UPS1, Q05776); Mitochondrial distribution and morphology protein 34 (MDM34, P53083); Phosphatidate cytidylyltransferase (CDS1, P38221); Mitochondrial distribution and morphology protein 35 (MDM35, O60200); Maintenance of mitochondrial morphology protein 1 (MMM1, P41800); Mitochondrial distribution and morphology protein 10 (MDM10, P18409); Mitochondrial distribution and morphology protein 12 (MDM12, Q92328); Cardiolipin synthase (CMP-forming) (CRD1, Q07560); lipase Cldp1 (CENPK1137D_3078, N1P9W4); transacylase Taz1p (CENPK1137D_1833, N1NWI7)

## Metabolites
(2E)-Hexadecenoyl-CoA; 1-MLCL(0:0/16:0/16:0/16:0); 1-palmitoylglycerol 3-phosphate; 2-MLCL(16:0/16:0/16:0/0:0); CDP-DG(16:0/18:1(11Z)); CDP-DG(18:1(11Z)/20:1(13Z)); CL(16:0/18:1(11Z)/18:1(11Z)/20:1(13Z)); Coenzyme A; Cytidine monophosphate; Cytidine triphosphate; Glycerol 3-phosphate; Glycerone phosphate; Hydrogen Ion; NADP; NADPH; PA(16:0/18:1(11Z)); PG(16:0/18:1(11Z)); PGP(16:0/18:1(11Z)); Palmityl-CoA; Phosphate; Pyrophosphate; Water

## Reactions and transport
1. Hydrogen Ion + Glycerone phosphate + NADPH => NADP + Glycerol 3-phosphate
2. (2E)-Hexadecenoyl-CoA + Glycerol 3-phosphate => Coenzyme A + 1-palmitoylglycerol 3-phosphate; catalyst: Glycerol-3-phosphate O-acyltransferase (GPT2, SCT1)
3. Palmityl-CoA + 1-palmitoylglycerol 3-phosphate => Coenzyme A + PA(16:0/18:1(11Z)); catalyst: oleoyl-CoA: lysophosphatidate acyltransferase (LOA1, ALE1, TGL4, SLC1, TGL5)
4. Transport: PA(16:0/18:1(11Z)) [Mitochondrial Outer Membrane] => PA(16:0/18:1(11Z)) [Inner Membrane]; transporter: Ups1/Mdm35p heterodimer (UPS1, MDM35)
5. Transport: PA(16:0/18:1(11Z)) [Endoplasmic Reticulum] => PA(16:0/18:1(11Z)) [Mitochondrial Outer Membrane]; transporter: ERMES COMPLEX (MMM1, MDM12, MDM10, MDM34)
6. Cytidine triphosphate + PA(16:0/18:1(11Z)) + Hydrogen Ion => CDP-DG(16:0/18:1(11Z)) + Pyrophosphate; catalyst: Phosphatidate cytidylyltransferase (CDS1, TAM41); EC 2.7.7.41
7. CDP-DG(16:0/18:1(11Z)) + Glycerol 3-phosphate => Cytidine monophosphate + Hydrogen Ion + PGP(16:0/18:1(11Z)); catalyst: CDP-diacylglycerol--glycerol-3-phosphate 3-phosphatidyltransferase (PGS1); EC 2.7.8.5
8. Water + PGP(16:0/18:1(11Z)) => PG(16:0/18:1(11Z)) + Phosphate; catalyst: Phosphatidylglycerophosphatase GEP4, mitochondrial (GEP4); EC 3.1.3.27
9. CDP-DG(18:1(11Z)/20:1(13Z)) + PG(16:0/18:1(11Z)) => Cytidine monophosphate + CL(16:0/18:1(11Z)/18:1(11Z)/20:1(13Z)) + Hydrogen Ion; catalyst: Cardiolipin synthase (CMP-forming) (CRD1); EC 2.7.8.41
10. CL(16:0/18:1(11Z)/18:1(11Z)/20:1(13Z)) => CL(16:0/18:1(11Z)/18:1(11Z)/20:1(13Z)) (the change is not specified)
11. CL(16:0/18:1(11Z)/18:1(11Z)/20:1(13Z)) => 1-MLCL(0:0/16:0/16:0/16:0); catalyst: lipase Cldp1 (CENPK1137D_3078)
12. 1-MLCL(0:0/16:0/16:0/16:0) => 2-MLCL(16:0/16:0/16:0/0:0)
13. 2-MLCL(16:0/16:0/16:0/0:0) => 2-MLCL(16:0/16:0/16:0/0:0) (the change is not specified)
14. 2-MLCL(16:0/16:0/16:0/0:0) => CL(16:0/18:1(11Z)/18:1(11Z)/20:1(13Z)); catalyst: transacylase Taz1p (CENPK1137D_1833)

## References
PMID 24184646, PMID 8196651, PMID 7961476, PMID 15210723, PMID 7476212, PMID 8789261, PMID 9169874, PMID 11544256, PMID 8196765, PMID 24374639, PMID 7608137, PMID 1332308, PMID 8972579

Pathway: Cardiolipin Biosynthesis CL(16:0/18:1(11Z)/18:1(11Z)/20:1(13Z)) (SMP0011749, PW012607)